Transport, ER membrane in Yarrowia lipolytica
Subsystem of Genome-scale model of Yarrowia lipolytica W29 (yhong075-sketch/iyali26_gem), a genome-scale metabolic model of Yarrowia lipolytica. It holds 55 reactions.

1. laurate transport, cytoplasm-ER membrane
   laurate [cytoplasm] <-> laurate [endosomal membrane]

2. myristate transport, cytoplasm-ER membrane
   myristate [cytoplasm] <-> myristate [endosomal membrane]

3. palmitate transport, cytoplasm-ER membrane
   palmitate [cytoplasm] <-> palmitate [endosomal membrane]

4. palmitoleate transport, cytoplasm-ER membrane
   palmitoleate [cytoplasm] <-> palmitoleate [endosomal membrane]

5. stearate transport, cytoplasm-ER membrane
   stearate [cytoplasm] <-> stearate [endosomal membrane]

6. oleate transport, cytoplasm-ER membrane
   oleate [cytoplasm] <-> oleate [endosomal membrane]

7. malonyl-CoA transport, cytoplasm-ER membrane
   malonyl-CoA [cytoplasm] <-> malonyl-CoA [endosomal membrane]
   MetaNetX MNXR189578

8. lauroyl-CoA transport, cytoplasm-ER membrane
   lauroyl-CoA [cytoplasm] <-> lauroyl-CoA [endosomal membrane]

9. myristoyl-CoA transport, cytoplasm-ER membrane
   myristoyl-CoA [cytoplasm] <-> myristoyl-CoA [endosomal membrane]

10. palmitoyl-CoA transport, cytoplasm-ER membrane
   palmitoyl-CoA [cytoplasm] <-> palmitoyl-CoA [endosomal membrane]
   MetaNetX MNXR188676

11. palmitoleoyl-CoA transport, cytoplasm-ER membrane
   palmitoleoyl-CoA [cytoplasm] <-> palmitoleoyl-CoA [endosomal membrane]

12. stearoyl-CoA transport, cytoplasm-ER membrane, EC 3.6.3.47
   stearoyl-CoA [cytoplasm] <-> stearoyl-CoA [endosomal membrane]
   MetaNetX MNXR188872

13. oleoyl-CoA transport, cytoplasm-ER membrane
   oleoyl-CoA [cytoplasm] <-> oleoyl-CoA [endosomal membrane]

14. icosanoyl-CoA transport, cytoplasm-ER membrane
   icosanoyl-CoA [cytoplasm] <-> icosanoyl-CoA [endosomal membrane]

15. docosanoyl-CoA transport, cytoplasm-ER membrane
   docosanoyl-CoA [cytoplasm] <-> docosanoyl-CoA [endosomal membrane]

16. tetracosanoyl-CoA transport, cytoplasm-ER membrane
   tetracosanoyl-CoA [cytoplasm] <-> tetracosanoyl-CoA [endosomal membrane]
   MetaNetX MNXR188325

17. hexacosanoyl-CoA transport, cytoplasm-ER membrane
   hexacosanoyl-CoA [cytoplasm] <-> hexacosanoyl-CoA [endosomal membrane]

18. H+ transport, cytoplasm-ER membrane
   H+_p+1 [cytoplasm] <-> H+_p+1 [endosomal membrane]
   MetaNetX MNXR02

19. H2O transport, cytoplasm-ER membrane
   H2O [cytoplasm] <-> H2O [endosomal membrane]
   Rhea 29667, 29668; MetaNetX MNXR98641

20. CO2 transport, cytoplasm-ER membrane
   CO2 [cytoplasm] <-> CO2 [endosomal membrane]
   Rhea 74891, 74892; MetaNetX MNXR96810

21. coenzyme A transport, cytoplasm-ER membrane
   CoA [cytoplasm] <-> CoA [endosomal membrane]
   MetaNetX MNXR96815

22. NADPH transport, cytoplasm-ER membrane
   NADPH [cytoplasm] <-> NADPH [endosomal membrane]
   MetaNetX MNXR101894

23. NADP(+) transport, cytoplasm-ER membrane
   NADP(+)_C21H28N7O17P3 [cytoplasm] <-> NADP(+)_C21H28N7O17P3 [endosomal membrane]
   MetaNetX MNXR101896

24. O2 transport, cytoplasm-ER membrane
   oxygen [cytoplasm] <-> oxygen [endosomal membrane]
   MetaNetX MNXR102090

25. NADH transport, cytoplasm-ER membrane
   NADH [cytoplasm] <-> NADH [endosomal membrane]
   MetaNetX MNXR101881

26. NAD transport, cytoplasm-ER membrane
   NAD [cytoplasm] <-> NAD [endosomal membrane]
   Rhea 65408, 65409; MetaNetX MNXR101900

27. glycerol 3-phosphate transport, cytoplasm-ER membrane
   glycerol 3-phosphate [cytoplasm] <-> glycerol 3-phosphate [endosomal membrane]
   Rhea 34967, 34968; MetaNetX MNXR100308

28. dihydroxyacetone phosphate transport, cytoplasm-ER membrane
   dihydroxyacetone phosphate [cytoplasm] <-> dihydroxyacetone phosphate [endosomal membrane]
   MetaNetX MNXR97366

29. diphosphate transport, cytoplasm-ER membrane
   diphosphate [cytoplasm] <-> diphosphate [endosomal membrane]
   MetaNetX MNXR103112

30. phosphate transport, cytoplasm-ER membrane
   phosphate [cytoplasm] <-> phosphate [endosomal membrane]
   Rhea 32823, 32824; MetaNetX MNXR146072

31. CTP transport, cytoplasm-ER membrane
   CTP [cytoplasm] <-> CTP [endosomal membrane]
   Rhea 73651, 73652; MetaNetX MNXR190852

32. CDP transport, cytoplasm-ER membrane
   CDP [cytoplasm] <-> CDP [endosomal membrane]
   MetaNetX MNXR190804

33. CMP transport, cytoplasm-ER membrane
   CMP [cytoplasm] <-> CMP [endosomal membrane]
   MetaNetX MNXR190820

34. CDP-ethanolamine transport, cytoplasm-ER membrane
   CDP-ethanolamine [cytoplasm] <-> CDP-ethanolamine [endosomal membrane]
   MetaNetX MNXR189600

35. CDP-choline transport, cytoplasm-ER membrane
   CDP-choline [cytoplasm] <-> CDP-choline [endosomal membrane]
   MetaNetX MNXR105436

36. ATP transport, cytoplasm-ER membrane
   ATP [cytoplasm] <-> ATP [endosomal membrane]
   Rhea 75687, 75688; MetaNetX MNXR96140

37. AMP transport, cytoplasm-ER membrane
   AMP [cytoplasm] <-> AMP [endosomal membrane]
   MetaNetX MNXR95830

38. L-serine transport, cytoplasm-ER membrane
   L-serine [cytoplasm] <-> L-serine [endosomal membrane]
   Rhea 35031, 35032; MetaNetX MNXR104354

39. myo-inositol transport, cytoplasm-ER membrane
   myo-inositol [cytoplasm] <-> myo-inositol [endosomal membrane]
   Rhea 32867, 32868; MetaNetX MNXR188269

40. S-adenosyl-L-methionine transport, cytoplasm-ER membrane
   S-adenosyl-L-methionine [cytoplasm] <-> S-adenosyl-L-methionine [endosomal membrane]
   MetaNetX MNXR198603

41. S-adenosyl-L-homocysteine transport, cytoplasm-ER membrane
   S-adenosyl-L-homocysteine [cytoplasm] <-> S-adenosyl-L-homocysteine [endosomal membrane]
   MetaNetX MNXR190623

42. episterol transport, cytoplasm-ER membrane
   episterol [cytoplasm] <-> episterol [endosomal membrane]
   MetaNetX MNXR97944

43. fecosterol transport, cytoplasm-ER membrane
   fecosterol [cytoplasm] <-> fecosterol [endosomal membrane]
   MetaNetX MNXR99529

44. lanosterol transport, cytoplasm-ER membrane
   lanosterol [cytoplasm] <-> lanosterol [endosomal membrane]
   MetaNetX MNXR101014

45. ergosterol transport, cytoplasm-ER membrane
   ergosterol [cytoplasm] <-> ergosterol [endosomal membrane]
   MetaNetX MNXR97950

46. zymosterol transport, cytoplasm-ER membrane
   zymosterol [cytoplasm] <-> zymosterol [endosomal membrane]
   MetaNetX MNXR105285

47. sn-glycero-3-phosphocholine transport, ER membrane-cytoplasm
   sn-glycero-3-phosphocholine [endosomal membrane] <-> sn-glycero-3-phosphocholine [cytoplasm]

48. phosphatidyl-L-serine transport, ER membrane-cytoplasm
   phosphatidyl-L-serine [endosomal membrane] <-> phosphatidyl-L-serine [cytoplasm]

49. phosphatidylcholine transport, ER membrane-cytoplasm
   phosphatidylcholine [endosomal membrane] <-> phosphatidylcholine [cytoplasm]
   MetaNetX MNXR156961

50. phosphatidylethanolamine transport, ER membrane-cytoplasm
   phosphatidylethanolamine [endosomal membrane] <-> phosphatidylethanolamine [cytoplasm]

51. triglyceride transport, ER membrane-cytoplasm
   triglyceride [endosomal membrane] <-> triglyceride [cytoplasm]
   MetaNetX MNXR206954

52. diglyceride transport, cytoplasm-ER membrane
   diglyceride [cytoplasm] <-> diglyceride [endosomal membrane]

53. 1-phosphatidyl-1D-myo-inositol transport, cytoplasm-ER membrane
   1-phosphatidyl-1D-myo-inositol [cytoplasm] <-> 1-phosphatidyl-1D-myo-inositol [endosomal membrane]
   MetaNetX MNXR102336

54. linoleoyl-CoA transport, cytoplasm-ER membrane
   linoleoyl-CoA [cytoplasm] <-> linoleoyl-CoA [endosomal membrane]
   MetaNetX MNXR104598

55. Glyceron phosphate transport
   acylglycerone phosphate [endosomal membrane] <-> Glyceron phosphate [cytoplasm]